Membrane Metabolism in Pseudomonas aeruginosa PAO1
Subsystem of paer (cdanielmachado/carveme), a genome-scale metabolic model of Pseudomonas aeruginosa PAO1. It holds 9 reactions and 3 genes.
The model file names no subsystems; reactions are grouped by the subsystem or pathway that their identifiers have in BiGG, VMH, KEGG or MetaCyc, so a group may be only a fragment of its pathway.

reaction | equation | compartment | EC | gene rule | PMID
FASm220 | 3 H+ + (S)-Methylmalonyl-CoA + 2 NADPH + Arachidic acid => CO2 + CoA + H2O + 2 NADP+ + Methyl behenic acid | cytosol | - | PA2197 | -
FASm240 | 3 H+ + (S)-Methylmalonyl-CoA + 2 NADPH + Methyl behenic acid => CO2 + CoA + H2O + 2 NADP+ + Dimethyl lignoceric acid | cytosol | - | PA2197 | -
FASm260 | 3 H+ + (S)-Methylmalonyl-CoA + 2 NADPH + Dimethyl lignoceric acid => CO2 + CoA + H2O + 2 NADP+ + Tri-methyl hexacosanoate | cytosol | - | PA2197 | -
FASm280 | 3 H+ + (S)-Methylmalonyl-CoA + 2 NADPH + Tri-methyl hexacosanoate => CO2 + CoA + H2O + 2 NADP+ + Tetra-methyl octacosanoate | cytosol | - | PA2197 | -
PDIMAS | 2 H+ + 2 Tetra-methyl octacosanoate + Phthiocerol A => 2 H2O + Phthiocerol dimycocerosate A (Mtb) | cytosol | - | - | -
PREPTHS | 14 H+ + 2 Malonyl-CoA + 2 (S)-Methylmalonyl-CoA + 10 NADPH + Eicosanoyl-ACP (n-C20:0) => 2 CO2 + 4 CoA + 5 H2O + 10 NADP+ + Phthiocerol precursor bound ACP | cytosol | - | PA0863 | -
PREPHACPH | H2O + Phthiocerol precursor bound ACP => Acyl carrier protein + H+ + Phthiocerol precursor | cytosol | - | pchC | -
PHTHDLS | H+ + Phthiocerol precursor => CO2 + Phthiodolone | cytosol | - | - | -
PHTHS | S-Adenosyl-L-methionine + NADPH + Phthiodolone => S-Adenosyl-L-homocysteine + NADP+ + Phthiocerol A | cytosol | - | - | -